One subsystem of SRR9205813.asm1 (Gibbons-Lab/2021_microbiome_course_data), a genome-scale metabolic model of an organism or community that the file does not name: 16 reactions and 21 genes.
The model file names no subsystems; reactions are grouped by the subsystem or pathway that their identifiers have in BiGG, VMH, KEGG or MetaCyc, so a group may be only a fragment of its pathway.

reaction | equation | compartment | EC | gene rule | PMID
Oxoglutarate dehydrogenase (dihydrolipoamide S-succinyltransferase) | CoA + S Succinyldihydrolipoamide => Dihydrolipoamide + Succinyl-CoA | cytosol | 2.3.1.61 | k141_15_68 | -
Succinyl-CoA synthetase (ADP-forming) | ATP + CoA + Succinate <=> ADP + Phosphate + Succinyl-CoA | cytosol | 6.2.1.5 | k141_16_11 or (k141_73_617 and k141_73_618) | -
FRD | FADH2 + Fumarate => FAD + Succinate | cytosol | 1.3.5.1 | k141_16_15 | -
Fumarate reductase | Fumarate + Menaquinol 8 => Menaquinone 8 + Succinate | cytosol | - | k141_16_15 or k141_16_73 | -
Fumarate reductase | 2-Demethylmenaquinol 8 + Fumarate => 2-Demethylmenaquinone 8 + Succinate | cytosol | 1.3.99.1 | k141_16_15 or k141_16_73 | -
Fumarase | Fumarate + H2O <=> L-Malate | cytosol | 4.2.1.2 | k141_21_85 or k141_67_81 | -
Malate dehydrogenase | L-Malate + NAD+ <=> H+ + NADH + Oxaloacetate | cytosol | 1.1.1.299, 1.1.1.37 | k141_66_38 | -
Citrate synthase | Acetyl-CoA + H2O + Oxaloacetate => Citrate + CoA + H+ | cytosol | 2.3.3.1, 2.3.3.16, 2.3.3.3 | k141_62_287 | -
Aconitate hydratase | Citrate <=> Isocitrate | cytosol | 4.2.1.3 | k141_62_289 or (k141_43_93 and k141_43_95) | -
Aconitase (half-reaction B, Isocitrate hydro-lyase) | Cis-Aconitate + H2O <=> Isocitrate | cytosol | 4.2.1.3 | k141_62_289 | -
Isocitrate dehydrogenase (NADP) | Isocitrate + NADP+ <=> 2-Oxoglutarate + CO2 + NADPH | cytosol | 1.1.1.42 | k141_62_288 | -
2-Oxogluterate dehydrogenase | 2-Oxoglutarate + CoA + NAD+ => CO2 + NADH + Succinyl-CoA | cytosol | 1.2.1.52, 1.2.4.2, 1.8.1.4, 2.3.1.61 | k141_0_33 or k141_15_66 or k141_16_13 or (k141_15_66 and k141_15_68) or (k141_15_66 and k141_16_13) or (k141_15_68 and k141_16_13) | -
MNXR84838 | 2-Oxoglutarate + CoA + 2 Oxidized ferredoxin => CO2 + 2 Reduced ferredoxin + H+ + Succinyl-CoA | cytosol | - | k141_29_29 and k141_29_30 | -
2 oxoglutarate decarboxylase | 2-Oxoglutarate + H+ => CO2 + Succinic semialdehyde | cytosol | 4.1.1.71 | k141_0_150 or k141_43_43 | -
Aconitase (half-reaction A, Citrate hydro-lyase) | Citrate <=> Cis-Aconitate + H2O | cytosol | 4.2.1.3 | k141_62_289 | -
Succinate dehydrogenase | FADH2 + Fumarate => FAD + Succinate | cytosol | 1.3.5.1 | k141_16_15 or k141_16_73 | -

Subsystem: Citric Acid Cycle